Terpenoid backbone biosynthesis in Alistipes senegalensis JC50
Subsystem of . (ModelSEED/MicrobiomeNotebooks), a genome-scale metabolic model of Alistipes senegalensis JC50. It holds 16 reactions and 7 genes.
The model file names no subsystems; reactions are grouped by the subsystem or pathway that their identifiers have in BiGG, VMH, KEGG or MetaCyc, so a group may be only a fragment of its pathway.

- NADPH + H+ + 1-Hydroxy-2-methyl-2-butenyl 4-diphosphate -> H2O + NADP + DMAPP in the cytosol. dimethyallyl diphosphate:NADP+ oxidoreductase (EC 1.17.1.2), encoded by DBJPFP_07660.
- Isopentenyldiphosphate <-> DMAPP in the cytosol. Isopentenyl-diphosphate delta3-delta2-isomerase (EC 5.3.3.2), encoded by DBJPFP_09740.
- Isopentenyldiphosphate + DMAPP -> Geranyldiphosphate + PPi + H+ in the cytosol. Dimethylallyl-diphosphate:isopentenyl-diphosphate (EC 2.5.1.1), no gene assigned.
- Isopentenyldiphosphate + Geranyldiphosphate -> PPi + H+ + Farnesyldiphosphate in the cytosol. Geranyl-diphosphate:isopentenyl-diphosphate geranyltrans-transferase (EC 2.5.1.10), no gene assigned.
- Isopentenyldiphosphate + Farnesyldiphosphate -> PPi + H+ + Geranylgeranyl diphosphate in the cytosol. trans,trans-Farnesyl-diphosphate:isopentenyl-diphosphate farnesyltranstransferase (EC 2.5.1.29), encoded by DBJPFP_07830.
- NADP + 2-C-methyl-D-erythritol4-phosphate <-> NADPH + H+ + 1-deoxy-D-xylulose5-phosphate in the cytosol. 1-Deoxy-D-xylulose-5-phosphate isomeroreductase (EC 1.1.1.267), encoded by DBJPFP_13220.
- NADH + H+ + 1-Hydroxy-2-methyl-2-butenyl 4-diphosphate -> H2O + NAD + DMAPP in the cytosol. 1-hydroxy-2-methyl-2-(E)-butenyl 4-diphosphate reductase (dmpp) (EC 1.17.1.2), encoded by DBJPFP_07660 or DBJPFP_07660.
- NADH + H+ + 1-Hydroxy-2-methyl-2-butenyl 4-diphosphate -> H2O + NAD + Isopentenyldiphosphate in the cytosol. isopentenyl-diphosphate:NAD+ oxidoreductase (EC 1.17.1.2), encoded by DBJPFP_07660.
- CTP + 2-C-methyl-D-erythritol4-phosphate -> PPi + 4--cytidine5-diphospho-2-C-methyl-D-erythritol in the cytosol. CTP: 2-C-Methyl-D-erythritol 4-phosphate cytidylyltransferase (EC 2.7.7.60), encoded by DBJPFP_02075.
- ATP + 4--cytidine5-diphospho-2-C-methyl-D-erythritol -> ADP + H+ + 2-phospho-4--cytidine5-diphospho-2-C-methyl-D-erythritol in the cytosol. ATP:4-(Cytidine 5'-diphospho)-2-C-methyl-D-erythritol 2-phosphotransferase (EC 2.7.1.148), encoded by DBJPFP_01970.
- 2-phospho-4--cytidine5-diphospho-2-C-methyl-D-erythritol <-> CMP + 2-C-methyl-D-erythritol2-4-cyclodiphosphate in the cytosol. 2-Phospho-4-(cytidine 5'-diphospho)-2-C-methyl-D-erythritol CMP-lyase (cyclizing) (EC 4.6.1.12), encoded by DBJPFP_00380.
- NADPH + H+ + 1-Hydroxy-2-methyl-2-butenyl 4-diphosphate -> H2O + NADP + Isopentenyldiphosphate in the cytosol. isopentenyl-diphosphate:NAD(P)+ oxidoreductase (EC 1.17.1.2), encoded by DBJPFP_07660 or DBJPFP_07660.
- 2 NADPH + 2 H+ + HMG-CoA -> Mevalonic acid + 2 NADP + CoA in the cytosol. (R)-Mevalonate:NADP+ oxidoreductase (CoA acylating) (EC 1.1.1.34), no gene assigned.
- ATP + Mevalonic acid -> 5-phosphomevalonate + ADP + H+ in the cytosol. ATP:(R)-mevalonate 5-phosphotransferase (EC 2.7.1.36), no gene assigned.
- ATP + H+ + 5-phosphomevalonate -> ADP + 5-diphosphomevalonate in the cytosol. ATP:(R)-5-phosphomevalonate phosphotransferase (EC 2.7.4.2), no gene assigned.
- 5-diphosphomevalonate + ATP -> ADP + Phosphate + CO2 + Isopentenyldiphosphate in the cytosol. ATP:(R)-5-diphosphomevalonate carboxy-lyase (adding ATP; isopentenyl-diphosphate-forming) (EC 4.1.1.33), no gene assigned.

Genes: DBJPFP_07660, DBJPFP_07830, DBJPFP_13220, DBJPFP_09740, DBJPFP_00380, DBJPFP_01970, DBJPFP_02075